One subsystem of filtered-Reactions.tbl (DriesClose/Validation-PaRMMoSaHN), a genome-scale metabolic model of an organism or community that the file does not name: 32 reactions and 5 genes.

- ATP + NAD => H+ + ADP + NADP in the cytosol. ATP:NAD+ 2'-phosphotransferase (EC 2.7.1.23), encoded by KDHFCO_02020.
- ATP + NADH => H+ + ADP + NADPH in the cytosol. ATP:NADH 2'-phosphotransferase (EC 2.7.1.86, 2.7.1.96), encoded by KDHFCO_02020.
- H2O + NADP + 2,5-Dioxopentanoate <=> 2 H+ + 2-Oxoglutarate + NADPH in the cytosol. 2,5-dioxopentanoate:NADP+ 5-oxidoreductase (EC 1.2.1.3, 1.1.1.70), encoded by KDHFCO_12640.
- H2O + NAD + Acetaldehyde => 2 H+ + NADH + Acetate in the cytosol. Acetaldehyde:NAD+ oxidoreductase (EC 1.2.1.3, 1.1.1.70), encoded by KDHFCO_12640.
- 2 H+ + NADH + beta-Alanine <=> H2O + NAD + 3-Aminopropanal in the cytosol. 3-aminopropanal:NAD+ oxidoreductase (EC 1.2.1.3, 1.1.1.70), encoded by KDHFCO_12640.
- H2O + NAD + D-Glyceraldehyde => 2 H+ + NADH + Glycerate in the cytosol. D-Glyceraldehyde:NAD+ oxidoreductase (EC 1.2.1.3, 1.1.1.70), encoded by KDHFCO_12640.
- H2O + NADP + 4-Aminobutanal => 2 H+ + NADPH + GABA in the cytosol. 4-Aminobutyraldehyde:NAD+ oxidoreductase (EC 1.2.1.3, 1.1.1.70), encoded by KDHFCO_12640.
- H2O + NAD + 4-Aminobutanal => 2 H+ + NADH + GABA in the cytosol. 4-aminobutanal:NAD+ 1-oxidoreductase (EC 1.2.1.3, 1.1.1.70), encoded by KDHFCO_12640.
- H2O + NAD + Indoleacetaldehyde <=> 2 H+ + NADH + Indoleacetate in the cytosol. Indole-3-acetaldehyde:NAD+ oxidoreductase (EC 1.2.1.3, 1.1.1.70), encoded by KDHFCO_12640.
- H2O + NAD + 2-Propyn-1-al <=> 2 H+ + NADH + Propynoate in the cytosol. 2-Propyn-1-al:NAD+ oxidoreductase (EC 1.2.1.3, 1.1.1.70), encoded by KDHFCO_12640.
- 2 H2O + NAD + Glucurone => 3 H+ + NADH + D-Glucarate in the cytosol. D-Glucuronolactone:NAD+ oxidoreductase (EC 1.2.1.3, 1.1.1.70), encoded by KDHFCO_12640.
- H2O + NAD + 4-Trimethylammoniobutanal <=> 2 H+ + NADH + gamma-butyrobetaine in the cytosol. 4-Trimethylammoniobutanal:NAD+ 1-oxidoreductase (EC 1.2.1.3, 1.1.1.70), encoded by KDHFCO_12640.
- H2O + NAD + Protocatechuatealdehyde <=> 2 H+ + NADH + Homoprotocatechuate in the cytosol. 3,4-Dihydroxyphenylacetaldehyde:NAD+ oxidoreductase (EC 1.2.1.3, 1.1.1.70), encoded by KDHFCO_12640.
- H2O + NAD + 3-Oxo-2-methylpropanoate <=> 2 H+ + NADH + Methylmalonate in the cytosol. (S)-Methylmalonate semialdehyde:NAD+ oxidoreductase (EC 1.2.1.3, 1.1.1.70), encoded by KDHFCO_12640.
- H2O + NAD + Imidazole acetaldehyde <=> 2 H+ + NADH + 4-Imidazoleacetate in the cytosol. Imidazole acetaldehyde:NAD+ oxidoreductase (EC 1.2.1.3, 1.1.1.70), encoded by KDHFCO_12640.
- H2O + NAD + 3alpha,7alpha-Dihydroxy-5beta-cholestan-26-al <=> 2 H+ + NADH + 3alpha,7alpha-Dihydroxy-5beta-cholestanate in the cytosol. 3alpha,7alpha-Dihydroxy-5beta-cholestan-26-al:NAD+ oxidoreductase (EC 1.2.1.3, 1.1.1.70), encoded by KDHFCO_12640.
- H2O + NAD + 3,4-Dihydroxymandelaldehyde <=> 2 H+ + NADH + Dihydroxymandelic acid in the cytosol. 3,4-Dihydroxymandelaldehyde:NAD+ oxidoreductase (EC 1.2.1.3, 1.1.1.70), encoded by KDHFCO_12640.
- H2O + NAD + 3-Methoxy-4-hydroxyphenylglycolaldehyde <=> 2 H+ + NADH + Vanillylmandelic acid in the cytosol. 3-Methoxy-4-hydroxyphenylglycolaldehyde:NAD+ oxidoreductase (EC 1.2.1.3, 1.1.1.70), encoded by KDHFCO_12640.
- H2O + NAD + 5-Hydroxyindoleacetaldehyde <=> 2 H+ + NADH + 5-Hydroxyindoleacetate in the cytosol. 5-Hydroxyindoleacetaldehyde:NAD+ oxidoreductase (EC 1.2.1.3, 1.1.1.70), encoded by KDHFCO_12640.
- H2O + NAD + N4-Acetylaminobutanal <=> 2 H+ + NADH + 4-Acetamidobutanoate in the cytosol. N4-Acetylaminobutanal:NAD+ oxidoreductase (EC 1.2.1.3, 1.1.1.70), encoded by KDHFCO_12640.
- H2O + NAD + 2-Chloroethanal <=> 2 H+ + NADH + Chloroacetic acid in the cytosol. Chloroacetaldehyde:NAD+ oxidoreductase (EC 1.2.1.3, 1.1.1.70), encoded by KDHFCO_12640.
- H2O + NAD + Perillaldehyde <=> 2 H+ + NADH + Perillic acid in the cytosol. Aldehyde:NAD+ oxidoreductase (EC 1.2.1.3, 1.1.1.70), encoded by KDHFCO_12640.
- H+ + NADH + Q => NAD + QH2 in the cytosol. NADH:ubiquinone oxidoreductase (EC 7.1.1.2, 1.6.5.3), encoded by KDHFCO_01890 or KDHFCO_09010 or KDHFCO_09015.
- H2O + NAD + octanal <=> 2 H+ + NADH + octanoate in the cytosol. 1-octanal dehydrogenase (NAD+) (EC 1.2.1.3, 1.1.1.70), encoded by KDHFCO_12640.
- NAD + GTP => H+ + NADP + GDP in the cytosol. NAD kinase (GTP) (EC 2.7.1.23), encoded by KDHFCO_02020.
- NAD + dATP => H+ + NADP + dADP in the cytosol. NAD kinase (dATP) (EC 2.7.1.23), encoded by KDHFCO_02020.
- NAD + dGTP => H+ + NADP + dGDP in the cytosol. NAD kinase (dGTP) (EC 2.7.1.23), encoded by KDHFCO_02020.
- NAD + dCTP => H+ + NADP + dCDP in the cytosol. NAD kinase (dCTP) (EC 2.7.1.23), encoded by KDHFCO_02020.
- NAD + TTP => H+ + NADP + dTDP in the cytosol. NAD kinase (dTTP) (EC 2.7.1.23), encoded by KDHFCO_02020.
- H2O + NADP + Acetaldehyde => 2 H+ + NADPH + Acetate in the cytosol. aldehyde dehydrogenase, putative / antiquitin, putative (EC 1.2.1.3, 1.1.1.70), encoded by KDHFCO_12640.
- H2O + NAD + 3-Butyn-1-al <=> 2 H+ + NADH + 3-Butynoate in the cytosol. 3-Butyn-1-al:NAD+ oxidoreductase (EC 1.2.1.3, 1.1.1.70), encoded by KDHFCO_12640.
- H2O + NAD + 2-Oxopropanal => 2 H+ + Pyruvate + NADH in the cytosol. ALDEHYDE DEHYDROGENASE (EC 1.2.1.3, 1.1.1.70), encoded by KDHFCO_12640.

Subsystem: mitochondrial NADPH production (yeast)